One subsystem of BiGGr 562_30433, a genome-scale metabolic model of Escherichia coli (genome 562.30433): 39 reactions and 11 genes.
The model file names no subsystems; reactions are grouped by the subsystem or pathway that their identifiers have in BiGG, VMH, KEGG or MetaCyc, so a group may be only a fragment of its pathway.

- choline alfoscerate + H2O → choline + sn-glycerol 3-phosphate(2-) + hydron in the cytosol. Glycerophosphodiester phosphodiesterase (Glycerophosphocholine) (EC 3.1.4.2, 3.1.4.46), encoded by MEKAAHDD_04121. Rhea 16061.
- CTP(4-) + hydron + 1,2-dihexadecanoyl-sn-glycerol-3-phosphate(2-) → CDP-dipalmitoyl-sn-glycerol(2-) + diphosphate(3-) in the cytosol. CDP-diacylglycerol synthetase (n-C16:0) (EC 2.7.7.41), encoded by MEKAAHDD_00171.
- CDP-dipalmitoyl-sn-glycerol(2-) + H2O → cytidine 5'-monophosphate(2-) + 2 hydron + 1,2-dihexadecanoyl-sn-glycerol-3-phosphate(2-) in the cytosol. CDP-Diacylglycerol pyrophostatase (n-C16:0) (EC 3.6.1.26), encoded by MEKAAHDD_04626.
- hydroxyacetone + hydron + NADH(2-) → (R)-propane-1,2-diol + NAD(1-) in the cytosol. aldose reductase (acetol), encoded by MEKAAHDD_04657.
- H2O + 1,2-dihexadecanoyl-sn-glycerol-3-phosphate(2-) → 1,2-dipalmitoyl-sn-glycerol + phosphate in the cytosol. Phosphatidate phosphatase (n-C16:0) (EC 3.1.3.4), encoded by MEKAAHDD_01548. Rhea 43236.
- 1,2-dipalmitoyl-sn-glycerol + ATP(4-) → ADP(3-) + hydron + 1,2-dihexadecanoyl-sn-glycerol-3-phosphate(2-) in the cytosol. diacylglycerol kinase (n-C16:0) (EC 2.7.1.107), encoded by MEKAAHDD_04765. Rhea 63324.
- 1-(sn-glycero-3-O-phosphonato)-1D-myo-inositol + H2O → sn-glycerol 3-phosphate(2-) + hydron + myo-inositol in the cytosol. Glycerophosphodiester phosphodiesterase (Glycerophosphoinositol) (EC 3.1.4.44), encoded by MEKAAHDD_04121. Rhea 16501.
- choline alfoscerate + H2O → choline + sn-glycerol 3-phosphate(2-) + hydron in the periplasm. Glycerophosphodiester phosphodiesterase (Glycerophosphocholine) (EC 3.1.4.2, 3.1.4.46), encoded by MEKAAHDD_02786. Rhea 16061.
- 1-(sn-glycero-3-O-phosphonato)-1D-myo-inositol + H2O → sn-glycerol 3-phosphate(2-) + hydron + myo-inositol in the periplasm. Glycerophosphodiester phosphodiesterase (Glycerophosphoinositol) (EC 3.1.4.44), encoded by MEKAAHDD_02786. Rhea 16501.
- sn-glycero-3-phosphoserine(1-) + H2O → sn-glycerol 3-phosphate(2-) + hydron + L-serine in the periplasm. Glycerophosphodiester phosphodiesterase (Glycerophosphoserine) (EC 3.1.4.46), encoded by MEKAAHDD_02786. Rhea 29875.
- sn-glycero-3-phosphoglycerol(1-) + H2O → sn-glycerol 3-phosphate(2-) + glycerol + hydron in the cytosol. Glycerophosphodiester phosphodiesterase (Glycerophosphoglycerol) (EC 3.1.4.46), encoded by MEKAAHDD_04121. Rhea 29907.
- PE(0:0/14:0) + H2O → glycerophosphatidylethanolamine + hydron + tetradecanoate in the cytosol. Lysophospholipase L2 (2-acylglycerophosphoethanolamine, n-C14:0), encoded by MEKAAHDD_04527.
- glycerophosphatidylethanolamine + H2O → ethanolaminium(1+) + sn-glycerol 3-phosphate(2-) + hydron in the cytosol. Glycerophosphodiester phosphodiesterase (Glycerophosphoethanolamine) (EC 3.1.4.2, 3.1.4.46), encoded by MEKAAHDD_04121.
- H2O + 1,2-dihexadecanoyl-sn-glycero-3-phosphoethanolamine zwitterion → 2-hexadecanoyl-sn-glycero-3-phosphoethanolamine zwitterion + hydron + hexadecanoate in the periplasm. Phospholipase A1 (phosphatidylethanolamine, n-C16:0) (periplasm) (EC 3.1.1.32), encoded by MEKAAHDD_04523.
- 2-octadecanoyl-sn-glycero-3-phosphoethanolamine + H2O → glycerophosphatidylethanolamine + hydron + octadecanoate in the cytosol. Lysophospholipase L2 (2-acylglycerophosphoethanolamine, n-C18:0) (EC 3.1.1.5), encoded by MEKAAHDD_04527.
- 2-octadecanoyl-sn-glycero-3-phosphoethanolamine + ATP(4-) + octadecanoate → adenosine 5'-monophosphate(2-) + 1,2-distearoylphosphatidylethanolamine zwitterion + diphosphate(3-) in the cytosol. 2-acyl-glycerophospho-ethanolamine acyltransferase (n-C18:0) (EC 2.3.1.40), encoded by MEKAAHDD_03395.
- H2O + 1,2-distearoylphosphatidylethanolamine zwitterion → 2-octadecanoyl-sn-glycero-3-phosphoethanolamine + hydron + octadecanoate in the periplasm. Phospholipase A1 (phosphatidylethanolamine, n-C18:0) (periplasm) (EC 3.1.1.32), encoded by MEKAAHDD_04523.
- H2O + 1,2-dimyrsitoylphosphatidate(2-) → 1,2 ditetradecanoylglycerol + phosphate in the periplasm. Phosphatidate phosphatase (periplasmic, n-C14:0), encoded by MEKAAHDD_01548.
- H2O + 1,2-dihexadecanoyl-sn-glycerol-3-phosphate(2-) → 1,2-dipalmitoyl-sn-glycerol + phosphate in the periplasm. Phosphatidate phosphatase (periplasmic, n-C16:0) (EC 3.1.3.4), encoded by MEKAAHDD_01548. Rhea 43236.
- sn-glycero-3-phosphoserine(1-) + H2O → sn-glycerol 3-phosphate(2-) + hydron + L-serine in the cytosol. Glycerophosphodiester phosphodiesterase (Glycerophosphoserine) (EC 3.1.4.46), encoded by MEKAAHDD_04121. Rhea 29875.
- 1-octadecanoyl-sn-glycero-3-phospho-(1'-sn-glycerol)(1-) + H2O → sn-glycero-3-phosphoglycerol(1-) + hydron + octadecanoate in the periplasm. Lysophospholipase L1 (2-acylglycerophosphoglycerol, n-C18:0) (periplasm), encoded by MEKAAHDD_00525.
- sn-glycero-3-phosphoglycerol(1-) + H2O → sn-glycerol 3-phosphate(2-) + glycerol + hydron in the periplasm. Glycerophosphodiester phosphodiesterase (Glycerophosphoglycerol) (EC 3.1.4.46), encoded by MEKAAHDD_02786. Rhea 29907.
- 1-hexadecanoyl-sn-glycero-3-phospho-(1'-sn-glycerol)(1-) + H2O → sn-glycero-3-phosphoglycerol(1-) + hydron + hexadecanoate in the periplasm. Lysophospholipase L1 (2-acylglycerophosphoglycerol, n-C16:0) (periplasm), encoded by MEKAAHDD_00525.
- H2O + 1,2-dihexadecanoyl-sn-glycero-3-phosphoethanolamine zwitterion → 1-hexadecanoyl-sn-glycero-3-phosphoethanolamine zwitterion + hydron + hexadecanoate in the periplasm. Phospholipase A2 (phosphatidylethanolamine, n-C16:0) (periplasm), encoded by MEKAAHDD_04523. Rhea 62100.
- 1-hexadecanoyl-sn-glycero-3-phosphoethanolamine zwitterion + H2O → glycerophosphatidylethanolamine + hydron + hexadecanoate in the periplasm. Lysophospholipase L1 (2-acylglycerophosphoethanolamine, n-C16:0) (periplasm), encoded by MEKAAHDD_00525.
- glycerophosphatidylethanolamine + H2O → ethanolaminium(1+) + sn-glycerol 3-phosphate(2-) + hydron in the periplasm. Glycerophosphodiester phosphodiesterase (Glycerophosphoethanolamine) (EC 3.1.4.2, 3.1.4.46), encoded by MEKAAHDD_02786.
- 1-stearoyl-sn-glycero-3-phosphate(2-) + H2O → sn-glycerol 3-phosphate(2-) + hydron + octadecanoate in the periplasm. Lysophospholipase L1 (2-acylglycerophosphotidate, n-C18:0) (periplasm) (EC 3.1.1.5), encoded by MEKAAHDD_00525.
- 1-myristoyl-sn-glycero-3-phosphoethanolamine zwitterion + H2O → glycerophosphatidylethanolamine + hydron + tetradecanoate in the periplasm. Lysophospholipase L1 (2-acylglycerophosphoethanolamine, n-C14:0) (periplasm), encoded by MEKAAHDD_00525.
- 1-tetradecanoyl-sn-glycero-3-phospho-(1'-sn-glycerol)(1-) + H2O → sn-glycero-3-phosphoglycerol(1-) + hydron + tetradecanoate in the periplasm. Lysophospholipase L1 (2-acylglycerophosphoglycerol, n-C14:0) (periplasm), encoded by MEKAAHDD_00525.
- 2-hexadecanoyl-sn-glycero-3-phosphoethanolamine zwitterion + H2O → glycerophosphatidylethanolamine + hydron + hexadecanoate in the cytosol. Lysophospholipase L2 (2-acylglycerophosphoethanolamine, n-C16:0) (EC 3.1.1.5), encoded by MEKAAHDD_04527.
- 2-hexadecanoyl-sn-glycero-3-phosphoethanolamine zwitterion + ATP(4-) + hexadecanoate → adenosine 5'-monophosphate(2-) + 1,2-dihexadecanoyl-sn-glycero-3-phosphoethanolamine zwitterion + diphosphate(3-) in the cytosol. 2-acyl-glycerophospho-ethanolamine acyltransferase (n-C16:0) (EC 2.3.1.40), encoded by MEKAAHDD_03395.
- H2O + 1,2-dihexadecanoyl-sn-glycerol-3-phosphate(2-) → 1-palmitoyl-sn-glycerol 3-phosphate(2-) + hydron + hexadecanoate in the periplasm. Phospholipase A2 (phosphatidate, n-C16:0) (periplasm) (EC 3.1.1.4), encoded by MEKAAHDD_04523. Rhea 63304.
- 1-palmitoyl-sn-glycerol 3-phosphate(2-) + H2O → sn-glycerol 3-phosphate(2-) + hydron + hexadecanoate in the periplasm. Lysophospholipase L1 (2-acylglycerophosphotidate, n-C16:0) (periplasm) (EC 3.1.1.5), encoded by MEKAAHDD_00525. Rhea 49092.
- 1-lauroyl-sn-glycerol 3-phosphate(2-) + H2O → dodecanoate + sn-glycerol 3-phosphate(2-) + hydron in the periplasm. Lysophospholipase L1 (2-acylglycerophosphotidate, n-C12:0) (periplasm) (EC 3.1.1.5), encoded by MEKAAHDD_00525.
- PE(12:0/0:0) + H2O → dodecanoate + glycerophosphatidylethanolamine + hydron in the periplasm. Lysophospholipase L1 (2-acylglycerophosphoethanolamine, n-C12:0) (periplasm), encoded by MEKAAHDD_00525.
- H2O + 1,2-distearoylphosphatidylethanolamine zwitterion → 1-stearoyl-sn-glycero-3-phosphoethanolamine + hydron + octadecanoate in the periplasm. Phospholipase A2 (phosphatidylethanolamine, n-C18:0) (periplasm), encoded by MEKAAHDD_04523.
- 1-stearoyl-sn-glycero-3-phosphoethanolamine + H2O → glycerophosphatidylethanolamine + hydron + octadecanoate in the periplasm. Lysophospholipase L1 (2-acylglycerophosphoethanolamine, n-C18:0) (periplasm), encoded by MEKAAHDD_00525.
- 1,2 ditetradecanoylglycerol + ATP(4-) → ADP(3-) + hydron + 1,2-dimyrsitoylphosphatidate(2-) in the cytosol. diacylglycerol kinase (n-C14:0), encoded by MEKAAHDD_04765.
- H2O + 1,2-dimyrsitoylphosphatidate(2-) → 1,2 ditetradecanoylglycerol + phosphate in the cytosol. Phosphatidate phosphatase (n-C14:0), encoded by MEKAAHDD_01548.

Genes: MEKAAHDD_04121, MEKAAHDD_02786, MEKAAHDD_04527, MEKAAHDD_04523, MEKAAHDD_03395, MEKAAHDD_00171, MEKAAHDD_01548, MEKAAHDD_04626, MEKAAHDD_04657, MEKAAHDD_00525, MEKAAHDD_04765

Subsystem: Glycerophospholipid metabolism